One subsystem of BiGGr 562_45705, a genome-scale metabolic model of Escherichia coli (genome 562.45705): 58 reactions and 27 genes.
The model file names no subsystems; reactions are grouped by the subsystem or pathway that their identifiers have in BiGG, VMH, KEGG or MetaCyc, so a group may be only a fragment of its pathway.

reaction | equation | compartment | EC | gene rule | PMID
Guanine transport via diffusion (extracellular to periplasm) | guanine [extracellular space] <-> guanine [periplasm] | several | - | OOMANIEK_01775 | -
inosine transport via diffusion (extracellular to periplasm) | inosine [extracellular space] <-> inosine [periplasm] | several | - | OOMANIEK_01775 | -
Coprogen transport via ton system (extracellular) | Coprogen [extracellular space] + hydron [periplasm] -> Coprogen [periplasm] + hydron [cytosol] | several | - | OOMANIEK_02652 and (OOMANIEK_02870 and OOMANIEK_05078 and OOMANIEK_05079) | -
maltoseMaltotriose transport via diffusion (extracellular to periplasm) irreversible | maltose [extracellular space] -> maltose [periplasm] | several | - | OOMANIEK_00844 | -
glucose transport via diffusion (extracellular to periplasm) | D-glucopyranose [extracellular space] -> D-glucopyranose [periplasm] | several | - | OOMANIEK_00844 | -
Ferric-dicitrate transport via ton system (extracellular) | Fe(III)dicitrate [extracellular space] + hydron [periplasm] -> Fe(III)dicitrate [periplasm] + hydron [cytosol] | several | - | (OOMANIEK_02870 and OOMANIEK_05078 and OOMANIEK_05079) and OOMANIEK_01166 | -
Fe-enterobactin transport via ton system (extracellular) | Fe-enterobactin [extracellular space] + hydron [periplasm] -> Fe-enterobactin [periplasm] + hydron [cytosol] | several | - | OOMANIEK_02001 and (OOMANIEK_02870 and OOMANIEK_05078 and OOMANIEK_05079) | -
Maltotriose transport via diffusion (extracellular to periplasm) irreversible | Maltotriose [extracellular space] -> Maltotriose [periplasm] | several | - | OOMANIEK_00844 | -
MaltotetraoseMaltotriose transport via diffusion (extracellular to periplasm) irreversible | Maltotetraose [extracellular space] -> Maltotetraose [periplasm] | several | - | OOMANIEK_00844 | -
MaltopentaoseMaltotriose transport via diffusion (extracellular to periplasm) irreversible | Maltopentaose [extracellular space] -> Maltopentaose [periplasm] | several | - | OOMANIEK_00844 | -
deoxyuridine transport via diffusion (extracellular to periplasm) | 2'-deoxyuridine [extracellular space] <-> 2'-deoxyuridine [periplasm] | several | - | OOMANIEK_01775 | -
aerobactin secretion (to extracellular) | aerobactinate(3-) [periplasm] + hydron [periplasm] -> aerobactinate(3-) [extracellular space] + hydron [cytosol] | several | - | - | -
uridine transport via diffusion (extracellular to periplasm) | uridine [extracellular space] <-> uridine [periplasm] | several | - | OOMANIEK_01775 | -
protoheme transport irreversible out via diffusion (periplasm to extracellular) | ferroheme b(2-) [periplasm] -> ferroheme b(2-) [extracellular space] | several | - | - | -
Fatty acid (dodecanoate) transport via facilitated irreversible diffusion (extracellular to periplasm) | dodecanoate [extracellular space] -> dodecanoate [periplasm] | several | - | OOMANIEK_04297 | -
Tetradecanoate transport via facilitated irreversible diffusion (extracellular to periplasm) | tetradecanoate [extracellular space] -> tetradecanoate [periplasm] | several | - | OOMANIEK_04297 | -
Hexadecanoate transport via facilitated irreversible diffusion (extracellular to periplasm) | hexadecanoate [extracellular space] -> hexadecanoate [periplasm] | several | - | OOMANIEK_04297 | -
Octadecanoate transport via facilitated irreversible diffusion (extracellular to periplasm) | octadecanoate [extracellular space] -> octadecanoate [periplasm] | several | - | OOMANIEK_04297 | -
Octadecenoate (n-C18:1) transport via facilitated irreversible diffusion (extracellular to periplasm) | oleate [extracellular space] -> oleate [periplasm] | several | - | OOMANIEK_04297 | -
Ferrichrome transport via ton system (extracellular) | Ferrichrome [extracellular space] + hydron [periplasm] -> Ferrichrome [periplasm] + hydron [cytosol] | several | - | (OOMANIEK_02870 and OOMANIEK_05078 and OOMANIEK_05079) and OOMANIEK_01465 | -
Aerobactin transport via ton system (extracellular) | Aerobactin [extracellular space] + hydron [periplasm] -> Aerobactin [periplasm] + hydron [cytosol] | several | - | - | -
adenosine transport via diffusion (extracellular to periplasm) | adenosine [extracellular space] <-> adenosine [periplasm] | several | - | OOMANIEK_01775 | -
Fe(III)hydroxamine transport via ton system (extracellular) | Fe(III)hydroxamate [extracellular space] + hydron [periplasm] -> Fe(III)hydroxamate [periplasm] + hydron [cytosol] | several | - | (OOMANIEK_02870 and OOMANIEK_05078 and OOMANIEK_05079) and OOMANIEK_01465 | -
1,4-alpha-D-glucan transport via diffusion (extracellular to periplasm) irreversible | 1,4-alpha-D-glucan [extracellular space] -> 1,4-alpha-D-glucan [periplasm] | several | - | OOMANIEK_00844 | -
deoxyadenosine transport via diffusion (extracellular to periplasm) | 2'-deoxyadenosine [extracellular space] <-> 2'-deoxyadenosine [periplasm] | several | - | OOMANIEK_01775 | -
deoxycytidine transport via diffusion (extracellular to periplasm) | 2'-deoxycytidine [extracellular space] <-> 2'-deoxycytidine [periplasm] | several | - | OOMANIEK_01775 | -
N-acetylneuraminate transport via diffusion (extracellular to periplasm) | N-acetyl-beta-neuraminate [extracellular space] <-> N-acetyl-beta-neuraminate [periplasm] | several | - | OOMANIEK_01212 or OOMANIEK_02427 or OOMANIEK_04129 | -
copper transport out via proton antiport | copper(1+) [cytosol] + hydron [extracellular space] -> copper(1+) [extracellular space] + hydron [cytosol] | several | - | OOMANIEK_01988 and OOMANIEK_01990 and OOMANIEK_01989 and OOMANIEK_01991 | -
Tetradecenoate transport via facilitated irreversible diffusion (extracellular to periplasm) | myristoleate [extracellular space] -> myristoleate [periplasm] | several | - | OOMANIEK_04297 | -
Hexadecenoate transport via facilitated irreversible diffusion (extracellular to periplasm) | palmitoleate [extracellular space] -> palmitoleate [periplasm] | several | - | OOMANIEK_04297 | -
Maltohexaose transport via diffusion (extracellular to periplasm) irreversible | Maltohexaose [extracellular space] -> Maltohexaose [periplasm] | several | - | OOMANIEK_00844 | -
Ferric 2,3-dihydroxybenzoylserine transport via ton system (extracellular) | Ferric 2,3-dihydroxybenzoylserine [extracellular space] + hydron [periplasm] -> Ferric 2,3-dihydroxybenzoylserine [periplasm] + hydron [cytosol] | several | - | ((OOMANIEK_02870 and OOMANIEK_05078 and OOMANIEK_05079) and OOMANIEK_02293) or ((OOMANIEK_02870 and OOMANIEK_05078 and OOMANIEK_05079) and OOMANIEK_04052) | -
Ferroxamine transport via ton system (extracellular) | Generic ferrioxamine-Fe-III [extracellular space] + hydron [periplasm] -> Generic ferrioxamine-Fe-III [periplasm] + hydron [cytosol] | several | - | OOMANIEK_01465 and (OOMANIEK_02870 and OOMANIEK_05078 and OOMANIEK_05079) | -
myo-inositol phosphate transport via diffusion (extracellular to periplasm) | myo-inositol hexakisphosphate(12-) [extracellular space] -> myo-inositol hexakisphosphate(12-) [periplasm] | several | - | - | -
Chloramphenicol transport via TolC system | chloramphenicol [periplasm] + hydron [periplasm] -> chloramphenicol [extracellular space] + hydron [cytosol] | several | - | (OOMANIEK_01829 and OOMANIEK_05104 and OOMANIEK_04507) or (OOMANIEK_01829 and OOMANIEK_05104 and OOMANIEK_01828) | -
Fusidic acid transport via TolC system | Fusidic acid [periplasm] + hydron [periplasm] -> Fusidic acid [extracellular space] + hydron [cytosol] | several | - | (OOMANIEK_01829 and OOMANIEK_05104 and OOMANIEK_01828) or (OOMANIEK_01829 and OOMANIEK_05104 and OOMANIEK_04507) | -
Minocycline transport via TolC system | hydron [periplasm] + minocycline zwitterion [periplasm] -> hydron [cytosol] + minocycline zwitterion [extracellular space] | several | - | (OOMANIEK_01829 and OOMANIEK_05104 and OOMANIEK_04507) or (OOMANIEK_01829 and OOMANIEK_05104 and OOMANIEK_01828) | -
Doxorubicin transport via TolC system | doxorubicin [periplasm] + hydron [periplasm] -> doxorubicin [extracellular space] + hydron [cytosol] | several | - | (OOMANIEK_01829 and OOMANIEK_05104 and OOMANIEK_01828) or (OOMANIEK_01829 and OOMANIEK_05104 and OOMANIEK_04507) | -
Tetracycline transport via TolC system | hydron [periplasm] + tetracycline zwitterion [periplasm] -> hydron [cytosol] + tetracycline zwitterion [extracellular space] | several | - | (OOMANIEK_01829 and OOMANIEK_05104 and OOMANIEK_04507) or (OOMANIEK_01829 and OOMANIEK_05104 and OOMANIEK_01828) | -
Methane Transport(extracellular via diffusion) | methane [extracellular space] <-> methane [periplasm] | several | - | - | -
2,3-dihydroxypropane 1-sulfonate transport via diffusion | 3-sulfopropanediol(1-) [extracellular space] <-> 3-sulfopropanediol(1-) [periplasm] | several | - | OOMANIEK_00393 | -
FMN transport, outer membrane | FMN [periplasm] <-> FMN [extracellular space] | several | - | OOMANIEK_02427 or OOMANIEK_01623 or OOMANIEK_04129 or OOMANIEK_03289 | -
Cellobiose transport via diffusion (extracellular to periplasm) | cellobiose [extracellular space] <-> cellobiose [periplasm] | several | - | OOMANIEK_01623 or OOMANIEK_03289 or OOMANIEK_02427 or OOMANIEK_04129 | -
FAD transport, outer membrane | FAD [periplasm] <-> FAD [extracellular space] | several | - | OOMANIEK_01623 or OOMANIEK_04129 or OOMANIEK_03289 or OOMANIEK_02427 | -
2-Deoxy-D-glucose transport via diffusion (extracellular) | 2-deoxy-D-glucopyranose [extracellular space] <-> 2-deoxy-D-glucopyranose [periplasm] | several | - | OOMANIEK_03289 or OOMANIEK_01623 or OOMANIEK_04129 or OOMANIEK_02427 | -
sulphoquinovose transport via diffusion | 6-sulfo-alpha-D-quinovose(1-) [extracellular space] <-> 6-sulfo-alpha-D-quinovose(1-) [periplasm] | several | - | OOMANIEK_00393 | -
Cob(1)alamin transport via ton system (extermal) | cob(I)alamin(1-) [extracellular space] + hydron [periplasm] -> cob(I)alamin(1-) [periplasm] + hydron [cytosol] | several | - | (OOMANIEK_02870 and OOMANIEK_05078 and OOMANIEK_05079) and OOMANIEK_00762 | -
Cobinamide transport via ton system (extermal) | cobinamide [extracellular space] + hydron [periplasm] -> cobinamide [periplasm] + hydron [cytosol] | several | - | (OOMANIEK_02870 and OOMANIEK_05078 and OOMANIEK_05079) and OOMANIEK_00762 | -
1-O-methyl-Beta-D-glucuronate via diffusion (extracellular) | 1-O-methyl-Beta-D-glucuronate [extracellular space] <-> 1-O-methyl-Beta-D-glucuronate [periplasm] | several | - | OOMANIEK_03289 or OOMANIEK_01623 or OOMANIEK_04129 or OOMANIEK_02427 | -
Ai2 transport, outer membrane | (2R,4S)-2-methyltetrahydrofuran-2,3,3,4-tetrol [extracellular space] <-> (2R,4S)-2-methyltetrahydrofuran-2,3,3,4-tetrol [periplasm] | several | - | OOMANIEK_04129 or OOMANIEK_02427 or OOMANIEK_01623 or OOMANIEK_03289 | -
cesium transport via diffusion | caesium(1+) [extracellular space] <-> caesium(1+) [periplasm] | several | - | OOMANIEK_02427 or OOMANIEK_04129 or OOMANIEK_01623 or OOMANIEK_03289 | -
Adenosylcobalimin transport via ton system (extermal) | cobamamide [extracellular space] + hydron [periplasm] -> cobamamide [periplasm] + hydron [cytosol] | several | - | (OOMANIEK_02870 and OOMANIEK_05078 and OOMANIEK_05079) and OOMANIEK_00762 | -
methylphosphonic acid transport via diffusion (extracellular to periplasm) | methylphosphonate(1-) [extracellular space] <-> methylphosphonate(1-) [periplasm] | several | - | OOMANIEK_02427 or OOMANIEK_01623 or OOMANIEK_04129 or OOMANIEK_03289 | -
p-aminobenzoyl glutamate transport via diffusion (extracellular to periplasm) | N-(4-aminobenzoyl)-L-glutamate [extracellular space] <-> N-(4-aminobenzoyl)-L-glutamate [periplasm] | several | - | OOMANIEK_01623 or OOMANIEK_03289 or OOMANIEK_04129 or OOMANIEK_02427 | -
Novobiocin transport via TolC system | hydron [periplasm] + novobiocin [periplasm] -> hydron [cytosol] + novobiocin [extracellular space] | several | - | (OOMANIEK_01829 and OOMANIEK_05104 and OOMANIEK_04507) or (OOMANIEK_01829 and OOMANIEK_05104 and OOMANIEK_01828) | -
Novobiocin transport via diffusion (extracellular to periplasm) | novobiocin [extracellular space] <-> novobiocin [periplasm] | several | - | none (spontaneous) | -
Rifampin transport via TolC system | hydron [periplasm] + rifampicin [periplasm] -> hydron [cytosol] + rifampicin [extracellular space] | several | - | (OOMANIEK_01829 and OOMANIEK_05104 and OOMANIEK_01828) or (OOMANIEK_01829 and OOMANIEK_05104 and OOMANIEK_04507) | -
Rifampin transport via diffusion (extracellular to periplasm) | rifampicin [extracellular space] <-> rifampicin [periplasm] | several | - | none (spontaneous) | -

Subsystem: Transport, Outer Membrane